One subsystem of AGORA2 Streptococcus mutans OMZ175, a genome-scale metabolic model of Streptococcus mutans OMZ175, version 2.01: 15 reactions and 16 genes.

- 5-hydroxy-L-tryptophan + proton => Carbon dioxide + Serotonin in the cytosol. 5-Hydroxy-L-Tryptophan Decarboxy-Lyase (EC 4.1.1.28), encoded by WP_002270067.1 or SMU109_RS08165.
- 5-hydroxykynurenine + proton => 5-Hydroxykynurenamine + Carbon dioxide in the cytosol. 5-Hydroxykynurenamine Decarboxy-Lyase (EC 4.1.1.28), encoded by WP_002270067.1 or SMU109_RS08165.
- 2 Acetyl-CoA <=> Acetoacetyl-CoA + Coenzyme A in the cytosol. Acetyl Coenzyme A C-Acetyltransferase (EC 2.3.1.9), no gene assigned.
- chorismate + L-glutamine => anthranilate + L-glutamate + proton + Pyruvate in the cytosol. anthranilate synthase (EC 4.1.3.27), encoded by 857099.3.443_1.peg.
- anthranilate + 5-Phospho-alpha-D-ribose 1-diphosphate => Diphosphate + N-(5-Phospho-D-ribosyl)anthranilate in the cytosol. anthranilate phosphoribosyltransferase (EC 2.4.2.18), encoded by 857099.3.445_5.peg.
- N-(5-Phospho-D-ribosyl)anthranilate <=> 1-(2-Carboxyphenylamino)-1-deoxy-D-ribulose 5-phosphate in the cytosol. phosphoribosylanthranilate isomerase (EC 5.3.1.24), encoded by 857099.3.447_6.peg.
- 1-(2-Carboxyphenylamino)-1-deoxy-D-ribulose 5-phosphate + proton => C-(3-Indolyl)-glycerol 3-phosphate + Carbon dioxide + Water in the cytosol. indole-3-glycerol-phosphate synthase (EC 4.1.1.48), encoded by 857099.3.446_9.peg.
- C-(3-Indolyl)-glycerol 3-phosphate + L-serine => Glyceraldehyde 3-phosphate + Water + L-tryptophan in the cytosol. tryptophan synthase (indoleglycerol phosphate) (EC 4.2.1.20), encoded by 857099.3.448_11.peg or 857099.3.449_10.peg.
- C-(3-Indolyl)-glycerol 3-phosphate <=> Glyceraldehyde 3-phosphate + Indole in the cytosol. (1S,2R)-1-C-(indol-3-yl)glycerol 3-phosphate (EC 4.2.1.20), encoded by SMU109_RS07415 and SMU109_RS07410.
- Indole + L-serine => Water + L-tryptophan in the cytosol. tryptophan synthase (indole) (EC 4.2.1.122, 4.2.1.20), encoded by SMU109_RS07415 and SMU109_RS07410.
- proton + L-tryptophan => Carbon dioxide + Tryptamine in the cytosol. L-Tryptophan Decarboxy-Lyase (EC 4.1.1.28), encoded by WP_002270067.1 or SMU109_RS08165.
- chorismate + Ammonium => anthranilate + Water + proton + Pyruvate in the cytosol. anthranilate synthase 2 (EC 4.1.3.27), encoded by SMU109_RS07440 and SMU109_RS07435.
- 5-(beta-Formylethyl)-4,6-dihydroxypicolinate + Water + Nicotinamide adenine dinucleotide phosphate <=> 5-(beta-Carboxyethyl)-4,6-dihydroxypicolinate + 2 proton + Nicotinamide adenine dinucleotide phosphate - reduced in the cytosol. 5-(2-Formylethyl)-4,6-dihydroxypicolinate: NADP+ Oxidoreductase, encoded by SMU109_RS05110 or I6L88_RS04405 [WP_002263802.1].
- 5-(beta-Formylethyl)-4,6-dihydroxypicolinate + Water + Nicotinamide adenine dinucleotide <=> 5-(beta-Carboxyethyl)-4,6-dihydroxypicolinate + 2 proton + Nicotinamide adenine dinucleotide - reduced in the cytosol. 5-(2-Formylethyl)-4,6-dihydroxypicolinate: NAD+ Oxidoreductase, encoded by SMU109_RS05110 or I6L88_RS04405 [WP_002263802.1].
- 3-Hydroxy-L-glutamate + proton <=> 4-Amino-3-hydroxybutanoate + Carbon dioxide in the cytosol. 3-Hydroxy-L-glutamate 1-carboxy-lyase, encoded by WP_002267507.1 or SMU109_RS02475.

Genes: WP_002270067.1, SMU109_RS08165, 857099.3.445_5.peg, 857099.3.443_1.peg, SMU109_RS07440, SMU109_RS07435, SMU109_RS05110, I6L88_RS04405, WP_002267507.1, SMU109_RS02475, 857099.3.446_9.peg, 857099.3.447_6.peg, 857099.3.448_11.peg, 857099.3.449_10.peg, SMU109_RS07415, SMU109_RS07410

Subsystem: Tryptophan metabolism